Pyrimidine catabolism in Enterococcus faecalis F1
Subsystem of AGORA2 Enterococcus faecalis F1, a genome-scale metabolic model of Enterococcus faecalis F1, version 2.01. It holds 16 reactions and 12 genes.

reaction | equation | compartment | EC | gene rule | PMID
CSND: Cytosine Deaminase | cytosine + H2O + H+ → Ammonium + uracil | cytosol | 3.5.4.1 | WO1_RS09330 or WO1_RS09335 or WO1_RS05955 or WO1_RS05910 | -
PYNP2r: Pyrimidine-Nucleoside Phosphorylase (Uracil) | phosphate + Uridine ⇌ alpha-D-Ribose 1-phosphate + uracil | cytosol | 2.4.2.2, 2.4.2.3 | WO1_RS04415 | -
PYNP1r: pyrimidine nucleoside phosphorylase cytosine | cytosine + alpha-D-Ribose 1-phosphate ⇌ Cytidine + phosphate | cytosol | 2.4.2.2 | WO1_RS04415 | -
CYTD: Cytidine Deaminase | Cytidine + H2O + H+ → Ammonium + Uridine | cytosol | 3.5.4.5 | WO1_RS04425 | -
DCMPDA: DCMP Deaminase | dCMP + H2O + H+ ⇌ dUMP + Ammonium | cytosol | 3.5.4.12 | WO1_RS14805 | -
NTD1: 5-Nucleotidase (dUMP) | dUMP + H2O → Deoxyuridine + phosphate | cytosol | 3.1.3.5, 3.1.3.89 | WO1_RS04110 | -
DHORDnad: NAD dependent dihydoorotic acid dehydrogenase | (S)-dihydroorotate + NAD+ → H+ + NADH + Orotate | cytosol | - | 1169297.3.1682_11.peg or 1169297.3.1683_10.peg | -
DHPM1: Dihydropyrimidinase (5, 6-Dihydrouracil) | 5,6-dihydrouracil + H2O → N-carbamoyl-beta-alaninate + H+ | cytosol | 3.5.2.2 | WO1_RS15260 | -
DHPM2: Dihydropyrimidinase (Dihydrothymine) | 5,6-dihydrothymine + H2O → 3-Ureidoisobutyrate + H+ | cytosol | 3.5.2.2 | WO1_RS15260 | -
DUTPDP: DUTP Diphosphatase | dUTP + H2O → dUMP + H+ + Diphosphate | cytosol | 3.6.1.-, 3.6.1.23, 3.6.1.9 | WO1_RS04020 | -
MCSNAH1r: 5-Methylcytosine aminohydrolase | 5-Methylcytosine + H2O + H+ → Ammonium + Thymine | cytosol | 3.5.4.1 | WO1_RS09330 or WO1_RS09335 or WO1_RS05955 or WO1_RS05910 | -
NTD2: 5-Nucleotidase (UMP) | H2O + UMP → phosphate + Uridine | cytosol | 3.1.3.5 | WO1_RS04110 | -
NTD3: 5-Nucleotidase (dCMP) | dCMP + H2O → Deoxycytidine + phosphate | cytosol | 3.1.3.5, 3.1.3.89 | WO1_RS04110 | -
DCYTD: Deoxycytidine Deaminase | Deoxycytidine + H2O + H+ → Deoxyuridine + Ammonium | cytosol | 3.5.4.5 | WO1_RS04425 | -
NTD4: 5-Nucleotidase (CMP) | CMP + H2O → Cytidine + phosphate | cytosol | 3.1.3.5, 3.1.3.91 | WO1_RS04110 | -
NTD5: 5-Nucleotidase (dTMP) | dTMP + H2O → phosphate + Thymidine | cytosol | 3.1.3.35, 3.1.3.5, 3.1.3.89 | WO1_RS04110 | -

Genes: WO1_RS09330, WO1_RS09335, WO1_RS05955, WO1_RS05910, WO1_RS04425, WO1_RS14805, 1169297.3.1682_11.peg, 1169297.3.1683_10.peg, WO1_RS15260, WO1_RS04020, WO1_RS04110, WO1_RS04415